One subsystem of Lactobacillus paracasei strain RI-210 (Tjmoutinho/Lactobacillus), a genome-scale metabolic model of Lacticaseibacillus paracasei: 11 reactions and 20 genes.
The model file names no subsystems; reactions are grouped by the subsystem or pathway that their identifiers have in BiGG, VMH, KEGG or MetaCyc, so a group may be only a fragment of its pathway.

1. (R)-Lactate:ferricytochrome-c 2-oxidoreductase, EC 1.1.2.4
   2 Cytochrome c3+ + D-Lactate <-> Pyruvate + 2 H+ + 2 Cytochrome c2+  (cytosol)
   Genes: 1597__SBML_DOTjSBML_DOT__peg_._1130 or 1597__SBML_DOTjSBML_DOT__peg_._2823

2. Pyruvate:oxygen 2-oxidoreductase (phosphorylating), EC 1.2.3.3
   O2 + Phosphate + Pyruvate + H+ -> CO2 + H2O2 + Acetylphosphate  (cytosol)
   Genes: 1597__SBML_DOTjSBML_DOT__peg_._1116 or 1597__SBML_DOTjSBML_DOT__peg_._466

3. (R)-Lactate:NAD+ oxidoreductase, EC 1.1.1.28
   NAD + D-Lactate <-> NADH + Pyruvate + H+  (cytosol)
   Genes: (1597__SBML_DOTjSBML_DOT__peg_._1130 or 1597__SBML_DOTjSBML_DOT__peg_._2823) or (1597__SBML_DOTjSBML_DOT__peg_._1130 or 1597__SBML_DOTjSBML_DOT__peg_._2823)

4. (S)-Lactate:ferricytochrome-c 2-oxidoreductase, EC 1.1.2.3
   2 Cytochrome c3+ + L-Lactate <-> Pyruvate + 2 H+ + 2 Cytochrome c2+  (cytosol)
   Genes: 1597__SBML_DOTjSBML_DOT__peg_._1638 or 1597__SBML_DOTjSBML_DOT__peg_._2940 or 1597__SBML_DOTjSBML_DOT__peg_._407 or 1597__SBML_DOTjSBML_DOT__peg_._880

5. ATP:pyruvate,phosphate phosphotransferase, EC 2.7.9.1
   ATP + Phosphate + Pyruvate <-> PPi + AMP + Phosphoenolpyruvate + 2 H+  (cytosol)
   Genes: 1597__SBML_DOTjSBML_DOT__peg_._1933

6. Acetyl-CoA:formate C-acetyltransferase, EC 2.3.1.54
   Acetyl-CoA + Formate <-> CoA + Pyruvate  (cytosol)
   Genes: 1597__SBML_DOTjSBML_DOT__peg_._1538 or 1597__SBML_DOTjSBML_DOT__peg_._1536

7. oxaloacetate carboxy-lyase (pyruvate-forming), EC 1.1.1.38, 1.1.1.40, 4.1.1.112
   Oxaloacetate + H+ -> CO2 + Pyruvate  (cytosol)
   Genes: 1597__SBML_DOTjSBML_DOT__peg_._2101 or 1597__SBML_DOTjSBML_DOT__peg_._2093 or 1597__SBML_DOTjSBML_DOT__peg_._2094 or 1597__SBML_DOTjSBML_DOT__peg_._1452

8. (S)-lactaldehyde:NAD+ oxidoreductase, EC 1.2.1.-, 1.2.1.21, 1.2.1.22
   H2O + NAD + L-Lactaldehyde <-> NADH + 2 H+ + L-Lactate  (cytosol)
   Genes: 1597__SBML_DOTjSBML_DOT__peg_._2001

9. (S)-lactate acetaldehyde-lyase (formate-forming), EC 4.1.2.36
   L-Lactate <-> Formate + Acetaldehyde  (cytosol)
   Genes: 1597__SBML_DOTjSBML_DOT__peg_._3112 or 1597__SBML_DOTjSBML_DOT__peg_._529

10. (S)-malate:NAD+ oxidoreductase (decarboxylating), EC 1.1.1.38, 1.1.1.39
   NAD + L-Malate -> NADH + CO2 + Pyruvate  (cytosol)
   Genes: 1597__SBML_DOTjSBML_DOT__peg_._740

11. (S)-Malate:NADP+ oxidoreductase(oxaloacetate-decarboxylating), EC 1.1.1.40
   NADP + L-Malate -> NADPH + CO2 + Pyruvate  (cytosol)
   Genes: 1597__SBML_DOTjSBML_DOT__peg_._1996

Subsystem: Pyruvate metabolism